# Cardiolipin Biosynthesis CL(i-16:0/a-17:0/20:0/25:0) (PW375015)

Organism: Homo sapiens
Category: Metabolic

## Description
Cardiolipin (CL) is an important component of the inner mitochondrial membrane where it constitutes about 20% of the total lipid composition. It is essential for the optimal function of numerous enzymes that are involved in mitochondrial energy metabolism (Wikipedia). Cardiolipin biosynthesis occurs mainly in the mitochondria, but there also exists an alternative synthesis route for CDP-diacylglycerol that takes place in the endoplasmic reticulum. This second route may supplement this pathway. All membrane-localized enzymes are coloured dark green in the image. First, dihydroxyacetone phosphate (or glycerone phosphate) from glycolysis is used by the cytosolic enzyme glycerol-3-phosphate dehydrogenase [NAD(+)] to synthesize sn-glycerol 3-phosphate. Second, the mitochondrial outer membrane enzyme glycerol-3-phosphate acyltransferase esterifies an acyl-group to the sn-1 position of sn-glycerol 3-phosphate to form 1-acyl-sn-glycerol 3-phosphate (lysophosphatidic acid or LPA). Third, the enzyme 1-acyl-sn-glycerol-3-phosphate acyltransferase converts LPA into phosphatidic acid (PA or 1,2-diacyl-sn-glycerol 3-phosphate) by esterifying an acyl-group to the sn-2 position of the glycerol backbone. PA is then transferred to the inner mitochondrial membrane to continue cardiolipin synthesis. Fourth, magnesium-dependent phosphatidate cytidylyltransferase catalyzes the conversion of PA into CDP-diacylglycerol. Fifth, CDP-diacylglycerol--glycerol-3-phosphate 3-phosphatidyltransferase synthesizes phosphatidylglycerophosphate (PGP). Sixth, phosphatidylglycerophosphatase and protein-tyrosine phosphatase dephosphorylates PGP to form phosphatidylglycerol (PG). Last, cardiolipin synthase catalyzes the synthesis of cardiolipin by transferring a phosphatidyl group from a second CDP-diacylglycerol to PG. It requires a divalent metal cation cofactor.

## Proteins
Glycerol-3-phosphate dehydrogenase [NAD(+)], cytoplasmic (GPD1, P21695); 1-Acyl-sn-glycerol-3-phosphate acyltransferase epsilon (AGPAT5, Q9NUQ2); Phosphatidate cytidylyltransferase 2 (CDS2, O95674); CDP-diacylglycerol--glycerol-3-phosphate 3-phosphatidyltransferase, mitochondrial (PGS1, Q32NB8); Phosphatidylglycerophosphatase and protein-tyrosine phosphatase 1 (PTPMT1, Q8WUK0); Cardiolipin synthase (CRLS1, Q9UJA2); Glycerol-3-phosphate acyltransferase

## Genes in the diagram
GPAM

## Metabolites
Anteisoheptadecanoyl-CoA; CDP-DG(20:0/25:0); CDP-DG(i-16:0/a-17:0); Coenzyme A; Cytidine monophosphate; Cytidine triphosphate; Dihydroxyacetone phosphate; Glycerol 3-phosphate; Hydrogen Ion; Isohexadecanoyl-CoA; NAD; NADH; PG(16:0/16:0); Phosphate; Pyrophosphate; Water

## Reactions among these elements
1. Dihydroxyacetone phosphate + NADH => Glycerol 3-phosphate + NAD; catalyst: Glycerol-3-phosphate dehydrogenase [NAD(+)], cytoplasmic (GPD1)

## References
PMID 16678169, PMID 21173190, PMID 22409430, PMID 16460752